Achromobacter xylosoxidans GCF_001654705.1 (cristalzucsd/Achromobacter_xylosoxidans): genome-scale metabolic model of Achromobacter xylosoxidans
File GCF_001654705.mat in the GitHub repository cristalzucsd/Achromobacter_xylosoxidans.

The model has 2122 reactions, 1767 metabolites and 1166 genes. Metabolites by compartment: cytoplasm 1018, periplasm 387, extracellular 362.
The model file names no subsystems; reactions are grouped by the subsystem or pathway that their identifiers have in BiGG, VMH, KEGG or MetaCyc, so a group may be only a fragment of its pathway.

Subsystems (reactions, genes):
- Exchange and demand reactions: 356, 0
- Transport, Inner Membrane: 260, 208
- Cofactor and Prosthetic Group Biosynthesis: 188, 153
- Alternate Carbon Metabolism: 168, 155
- Glycerophospholipid metabolism: 159, 32
- Nucleotide Salvage Pathway: 127, 60
- Cell Envelope Biosynthesis: 115, 63
- Transport, Outer Membrane Porin: 91, 34
- Inorganic Ion Transport and Metabolism: 73, 55
- Membrane Lipid Metabolism: 43, 38
- Lipopolysaccharide Biosynthesis / Recycling: 43, 36
- Transport: 40, 3
- Arginine and proline metabolism: 35, 32
- Murein Recycling: 32, 25
- Oxidative Phosphorylation: 31, 73
- Transport, Outer Membrane: 29, 11
- Purine and Pyrimidine Biosynthesis: 27, 22
- Tyrosine, Tryptophan, and Phenylalanine Metabolism: 22, 39
- Glycolysis / Gluconeogenesis: 19, 24
- Threonine and Lysine Metabolism: 19, 23
- Reactions with no subsystem: 19, 9
- Glycine and Serine Metabolism: 18, 32
- Methionine Metabolism: 18, 21
- Nitrogen metabolism: 17, 18
- Valine, leucine, and isoleucine metabolism: 16, 21
- Histidine metabolism: 14, 18
- Murein Biosynthesis: 14, 12
- Cysteine Metabolism: 13, 31
- Citric Acid Cycle: 11, 23
- Pentose phosphate pathway: 10, 10
- Pyruvate metabolism: 9, 12
- Alanine and Aspartate Metabolism: 9, 8
- Anaplerotic Reactions: 8, 12
- Folate Metabolism: 8, 19
- Metabolite Repair: 8, 2
- Methylglyoxal Metabolism: 6, 8
- Glutamate metabolism: 6, 12
- Intracellular demand: 6, 0
- Glyoxylate Metabolism: 5, 5
- Tyrosine metabolism: 4, 4
- Amino Acid Metabolism: 4, 0
- Valine, leucine and isoleucine degradation: 3, 7
- ROS Detoxification: 2, 6
- Alternate Carbon: 2, 1
- Biomass and maintenance functions: 2, 2
- Butanoate metabolism: 1, 2
- Nucleotides and nucleic acids: 1, 1
- Other Amino Acid Metabolism: 1, 3
- Cofactor and Prosthetic Group Metabolism: 1, 7
- Iron uptake and metabolism: 1, 1
- Benzoate degradation: 1, 8
- Terpenoid backbone biosynthesis: 1, 1
- Sulfite metabolism: 1, 2
- Glutathione metabolism: 1, 1
- Selenoamino acid metabolism: 1, 1
- Riboflavin metabolism: 1, 1
- Alternate Carbon and Nitrogen source, Amines and Polyamines Metabolism: 1, 1
- Glycine, serine and threonine metabolism: 1, 1

Biomass reaction E. coli biomass objective function (iML1515) - core - with 75.37 GAM estimate: 0.000714625 10-Formyltetrahydrofolate [cytoplasm] + 0.000714625 Pyridoxal 5'-phosphate [cytoplasm] + 0.000492846 Two disacharide linked murein units, tripeptide crosslinked tetrapeptide (A2pm->D-ala) (middle of chain) [periplasm] + 0.192098 L-Threonine [cytoplasm] + 0.000714625 Reduced glutathione [cytoplasm] + 0.000714625 Thiamine diphosphate [cytoplasm] + 0.000255337 Nickel [cytoplasm] + 0.000546247 Manganese [cytoplasm] + 2.24322e-05 Molybdopterin guanine dinucleotide [cytoplasm] + 0.000714625 Siroheme [cytoplasm] + 0.279582 L-Serine [cytoplasm] + 0.176177 CTP [cytoplasm] + 0.000894083 Acetyl-CoA [cytoplasm] + 0.237993 L-Arginine [cytoplasm] + 0.315858 L-Aspartate [cytoplasm] + 0.00109567 Two linked disacharide tripeptide murein units (uncrosslinked, middle of chain) [periplasm] + 0.000714625 5-Methyltetrahydrofolate [cytoplasm] + 0.00586762 Nicotinamide adenine dinucleotide [cytoplasm] + 0.00685773 Magnesium [cytoplasm] + 0.438244 L-Methionine [cytoplasm] + 0.010287 Ammonium [cytoplasm] + 0.000714625 Chorismate [cytoplasm] + 0.000269566 Zinc [cytoplasm] + 0.000714625 Ubiquinol-8 [cytoplasm] + 0.550902 L-Tyrosine [cytoplasm] + 0.0116256 L-Cysteine [cytoplasm] + 0.000714625 S-Adenosyl-L-methionine [cytoplasm] + 0.280834 L-Tryptophan [cytoplasm] + 0.111063 L-Lysine [cytoplasm] + 75.4606 ATP [cytoplasm] + 0.000714625 5,6,7,8-Tetrahydrofolate [cytoplasm] + 0.0197853 DTTP [cytoplasm] + 0.126409 Phosphatidylethanolamine (dihexadecanoyl, n-C16:0) [periplasm] + 0.0303372 Phosphatidylglycerol (dihexadecanoyl, n-C16:0) [periplasm] + 0.302691 Glycogen [cytoplasm] + 0.0417704 DCTP [cytoplasm] + 0.00842653 Cardiolipin (tetrahexadecanoyl, n-C16:0) [periplasm] + 0.000282021 Cardiolipin (tetraoctadec-11-enoyl, n-C18:1) [periplasm] + 0.00423127 Phosphatidylethanolamine (dioctadec-11-enoyl, n-C18:1) [periplasm] + 1.97629e-05 Co2+ [cytoplasm] + 0.0834495 UTP [cytoplasm] + 0.154303 Potassium [cytoplasm] + 0.00530832 Fe2+ [cytoplasm] + 0.0197611 DATP [cytoplasm] + 0.00143246 Nicotinamide adenine dinucleotide phosphate [cytoplasm] + 0.169985 L-Glutamate [cytoplasm] + 0.385286 L-Isoleucine [cytoplasm] + 0.000714625 Heme O [cytoplasm] + 0.00438347 Two linked disacharide tetrapeptide murein units (uncrosslinked, middle of chain) [periplasm] + 0.0839953 L-Glutamine [cytoplasm] + 0.00101551 Phosphatidylglycerol (dioctadec-11-enoyl, n-C18:1) [periplasm] + 0.00617235 Iron (Fe3+) [cytoplasm] + 2.24322e-05 Molybdopterin cytosine dinucleotide [cytoplasm] + 0.166992 L-Alanine [cytoplasm] + 0.537977 L-Phenylalanine [cytoplasm] + 0.000714625 5,10-Methylenetetrahydrofolate [cytoplasm] + 0.000560476 Copper [cytoplasm] + 0.000176253 Undecaprenyl diphosphate [cytoplasm] + 0.0152015 KDO(2)-lipid IV(A) [extracellular] + 70.457 H2O [cytoplasm] + 0.00411464 Calcium [cytoplasm] + 0.0813022 Glycine [cytoplasm] + 9.93425e-05 Malonyl CoA [cytoplasm] + 0.00443805 Two disacharide linked murein units, tetrapeptide corsslinked tetrapeptide (A2pm->D-ala) (middle of chain) [periplasm] + 0.00411464 Chloride [cytoplasm] + 0.00802618 Phosphatidylethanolamine (dihexadec-9enoyl, n-C16:1) [periplasm] + 0.00822014 L-Histidine [cytoplasm] + 2.05534e-05 [2Fe-2S] iron-sulfur cluster [cytoplasm] + 0.000714625 Riboflavin [cytoplasm] + 0.00192628 Phosphatidylglycerol (dihexadec-9-enoyl, n-C16:1) [periplasm] + 0.00342926 Sulfate [cytoplasm] + 0.106617 Putrescine [cytoplasm] + 0.17603 GTP [cytoplasm] + 6.4092e-06 Biotin [cytoplasm] + 0.000714625 Protoheme [cytoplasm] + 0.00107354 Nicotinamide adenine dinucleotide phosphate - reduced [cytoplasm] + 0.241178 L-Valine [cytoplasm] + 0.319096 L-Proline [cytoplasm] + 5.53361e-06 Molybdate [cytoplasm] + 0.000205534 [4Fe-4S] iron-sulfur cluster [cytoplasm] + 0.000144207 Nicotinamide adenine dinucleotide - reduced [cytoplasm] + 0.00184585 Coenzyme A [cytoplasm] + 0.192098 L-Asparagine [cytoplasm] + 0.315858 L-Leucine [cytoplasm] + 0.00054824 Three disacharide linked murein units (tetrapeptide crosslinked tetrapeptide (A2pm->D-ala) & tetrapeptide corsslinked tetrapeptide (A2pm->D-ala)) (middle of chain) [periplasm] + 0.0417354 DGTP [cytoplasm] + 0.000714625 Flavin adenine dinucleotide oxidized [cytoplasm] + 0.000314051 Succinyl-CoA [cytoplasm] + 0.000535079 Cardiolipin (tetrahexadec-9-enoyl, n-C16:1) [periplasm] => 75.3772 H+ [cytoplasm] + 75.3772 ADP [cytoplasm] + 75.3741 Phosphate [cytoplasm] + 0.642056 Diphosphate [cytoplasm]

Biomass reaction E. coli biomass objective function (iML1515) - WT - with 75.37 GAM estimate: 0.000223 10-Formyltetrahydrofolate [cytoplasm] + 0.000223 Pyridoxal 5'-phosphate [cytoplasm] + 0.000605 Two disacharide linked murein units, tripeptide crosslinked tetrapeptide (A2pm->D-ala) (middle of chain) [periplasm] + 0.246506 L-Threonine [cytoplasm] + 0.000223 Adenosylcobalamin [cytoplasm] + 0.000223 Reduced glutathione [cytoplasm] + 0.000223 Thiamine diphosphate [cytoplasm] + 0.000307 Nickel [cytoplasm] + 0.000658 Manganese [cytoplasm] + 7e-06 Molybdopterin guanine dinucleotide [cytoplasm] + 0.000223 Siroheme [cytoplasm] + 0.209684 L-Serine [cytoplasm] + 0.129799 CTP [cytoplasm] + 0.000279 Acetyl-CoA [cytoplasm] + 0.28742 L-Arginine [cytoplasm] + 0.234232 L-Aspartate [cytoplasm] + 0.001345 Two linked disacharide tripeptide murein units (uncrosslinked, middle of chain) [periplasm] + 0.000223 5-Methyltetrahydrofolate [cytoplasm] + 0.001787 Nicotinamide adenine dinucleotide [cytoplasm] + 0.008253 Magnesium [cytoplasm] + 0.149336 L-Methionine [cytoplasm] + 0.012379 Ammonium [cytoplasm] + 0.000223 Chorismate [cytoplasm] + 0.000324 Zinc [cytoplasm] + 0.000223 Ubiquinol-8 [cytoplasm] + 0.133993 L-Tyrosine [cytoplasm] + 0.088988 L-Cysteine [cytoplasm] + 0.000223 S-Adenosyl-L-methionine [cytoplasm] + 0.055234 L-Tryptophan [cytoplasm] + 0.333448 L-Lysine [cytoplasm] + 75.5522 ATP [cytoplasm] + 0.000223 5,6,7,8-Tetrahydrofolate [cytoplasm] + 0.024805 DTTP [cytoplasm] + 0.044164 Phosphatidylethanolamine (dihexadecanoyl, n-C16:0) [periplasm] + 0.010599 Phosphatidylglycerol (dihexadecanoyl, n-C16:0) [periplasm] + 0.154187 Glycogen [cytoplasm] + 0.025612 DCTP [cytoplasm] + 0.002944 Cardiolipin (tetrahexadecanoyl, n-C16:0) [periplasm] + 0.00118 Cardiolipin (tetraoctadec-11-enoyl, n-C18:1) [periplasm] + 0.008151 Core oligosaccharide lipid A [extracellular] + 0.017704 Phosphatidylethanolamine (dioctadec-11-enoyl, n-C18:1) [periplasm] + 2.4e-05 Co2+ [cytoplasm] + 0.140101 UTP [cytoplasm] + 0.18569 Potassium [cytoplasm] + 0.006388 Fe2+ [cytoplasm] + 0.024805 DATP [cytoplasm] + 0.000112 Nicotinamide adenine dinucleotide phosphate [cytoplasm] + 0.255712 L-Glutamate [cytoplasm] + 0.006744 Spermidine [cytoplasm] + 0.282306 L-Isoleucine [cytoplasm] + 0.000223 Heme O [cytoplasm] + 0.005381 Two linked disacharide tetrapeptide murein units (uncrosslinked, middle of chain) [periplasm] + 0.255712 L-Glutamine [cytoplasm] + 0.004249 Phosphatidylglycerol (dioctadec-11-enoyl, n-C18:1) [periplasm] + 0.007428 Iron (Fe3+) [cytoplasm] + 7e-06 Molybdopterin cytosine dinucleotide [cytoplasm] + 0.499149 L-Alanine [cytoplasm] + 0.180021 L-Phenylalanine [cytoplasm] + 0.000223 5,10-Methylenetetrahydrofolate [cytoplasm] + 0.000223 2-Demethylmenaquinol 8 [cytoplasm] + 0.000674 Copper [cytoplasm] + 3e-06 Lipoate (protein bound) [cytoplasm] + 5.5e-05 Undecaprenyl diphosphate [cytoplasm] + 70.0288 H2O [cytoplasm] + 0.004952 Calcium [cytoplasm] + 0.595297 Glycine [cytoplasm] + 3.1e-05 Malonyl CoA [cytoplasm] + 0.005448 Two disacharide linked murein units, tetrapeptide corsslinked tetrapeptide (A2pm->D-ala) (middle of chain) [periplasm] + 0.000223 Menaquinol 8 [cytoplasm] + 0.004952 Chloride [cytoplasm] + 0.03435 Phosphatidylethanolamine (dihexadec-9enoyl, n-C16:1) [periplasm] + 0.092056 L-Histidine [cytoplasm] + 2.5e-05 [2Fe-2S] iron-sulfur cluster [cytoplasm] + 0.000223 Riboflavin [cytoplasm] + 0.008244 Phosphatidylglycerol (dihexadec-9-enoyl, n-C16:1) [periplasm] + 0.004126 Sulfate [cytoplasm] + 0.03327 Putrescine [cytoplasm] + 0.209121 GTP [cytoplasm] + 2e-06 Biotin [cytoplasm] + 0.000223 Protoheme [cytoplasm] + 0.000335 Nicotinamide adenine dinucleotide phosphate - reduced [cytoplasm] + 0.411184 L-Valine [cytoplasm] + 0.214798 L-Proline [cytoplasm] + 7e-06 Molybdate [cytoplasm] + 0.000248 [4Fe-4S] iron-sulfur cluster [cytoplasm] + 4.5e-05 Nicotinamide adenine dinucleotide - reduced [cytoplasm] + 0.000168 Coenzyme A [cytoplasm] + 0.234232 L-Asparagine [cytoplasm] + 0.437778 L-Leucine [cytoplasm] + 0.000223 Enterochelin [cytoplasm] + 0.000673 Three disacharide linked murein units (tetrapeptide crosslinked tetrapeptide (A2pm->D-ala) & tetrapeptide corsslinked tetrapeptide (A2pm->D-ala)) (middle of chain) [periplasm] + 0.025612 DGTP [cytoplasm] + 0.000223 Flavin adenine dinucleotide oxidized [cytoplasm] + 9.8e-05 Succinyl-CoA [cytoplasm] + 0.00229 Cardiolipin (tetrahexadec-9-enoyl, n-C16:1) [periplasm] => 75.3772 H+ [cytoplasm] + 75.3772 ADP [cytoplasm] + 75.3732 Phosphate [cytoplasm] + 0.749831 Diphosphate [cytoplasm]